Pathway: Bacterial secretion system - Actinomyces sp. oral taxon 414
KEGG pathway acq03070
Organism: Actinomyces sp. oral taxon 414 (Prokaryotes > Bacteria > Actinomycetota > Actinomyces)
Derived from the reference map by orthology, which does not show that the pathway is active here.
Class: Environmental Information Processing > Membrane transport

Gram-negative bacteria secrete a wide range of proteins whose functions include biogenesis of organelles, such as pilli and flagella, nutrient acquisition, virulence, and efflux of drugs and other toxins. Six distinct secretion systems have been shown to mediate protein export through the inner and outer membranes of Gram-negative bacteria. These pathways are highly conserved throughout the Gram-negative bacterial species. In Gram-positive bacteria, secreted proteins are commonly translocated across the single membrane by the Sec pathway or the two-arginine (Tat) pathway.

Genes
AM609_07140: preprotein translocase subunit SecD [K03072]
AM609_07135: preprotein translocase subunit SecF [K03074]
AM609_01760: preprotein translocase subunit SecE [K03073]
AM609_06050: preprotein translocase subunit SecG [K03075]
AM609_02075: preprotein translocase subunit SecY [K03076]
AM609_07145: preprotein translocase subunit YajC [K03210]
AM609_14225: preprotein translocase YidC [K03217]
AM609_09895: preprotein translocase subunit SecA [K03070; EC 7.4.2.8]
AM609_08220: cell division protein FtsY [K03110]
AM609_08195: signal recognition particle [K03106; EC 3.6.5.4]
AM609_06705: preprotein translocase subunit TatA [K03116]
